One subsystem of P3_H5 (Mvgnu/glyclact), a genome-scale metabolic model of an organism or community that the file does not name: 5 reactions and 14 genes.
The model file names no subsystems; reactions are grouped by the subsystem or pathway that their identifiers have in BiGG, VMH, KEGG or MetaCyc, so a group may be only a fragment of its pathway.

1. Methylglyoxal synthase, EC 4.2.3.3
   Dihydroxyacetone phosphate => Methylglyoxal + Phosphate  (cytosol)
   Genes: GLKHGKOO_00891 (can also be spontaneous)

2. Aldose reductase (methylglyoxal), EC 1.1.1.-
   H+ + Methylglyoxal + Nicotinamide adenine dinucleotide phosphate - reduced => Acetol cytosol + Nicotinamide adenine dinucleotide phosphate  (cytosol)
   Genes: GLKHGKOO_00285 or GLKHGKOO_00296 or GLKHGKOO_00463 or GLKHGKOO_00717 or GLKHGKOO_01132 or GLKHGKOO_01588 or GLKHGKOO_01668 or GLKHGKOO_02033

3. D-Lactaldehyde:NAD+ 1-oxidoreductase, EC 1.1.1.78, 1.1.1.79
   H+ + Methylglyoxal + Nicotinamide adenine dinucleotide - reduced => D-Lactaldehyde + Nicotinamide adenine dinucleotide  (cytosol)
   Genes: GLKHGKOO_03574

4. Lactoylglutathione lyase, EC 4.4.1.5
   Reduced glutathione + Methylglyoxal => (R)-S-Lactoylglutathione  (cytosol)
   Genes: GLKHGKOO_01583 or GLKHGKOO_02084 or GLKHGKOO_02451

5. Hydroxyacylglutathione hydrolase, EC 3.1.2.6
   H2O + (R)-S-Lactoylglutathione => Reduced glutathione + H+ + D-Lactate  (cytosol)
   Genes: GLKHGKOO_02039

Subsystem: Methylglyoxal Metabolism